NAD Metabolism in an organism or community that the file does not name
Subsystem of E_rectale (behzadk/ParaGEM), a genome-scale metabolic model of an organism or community that the file does not name. It holds 5 reactions and 2 genes.
The model file names no subsystems; reactions are grouped by the subsystem or pathway that their identifiers have in BiGG, VMH, KEGG or MetaCyc, so a group may be only a fragment of its pathway.

reaction | equation | compartment | EC | gene rule | PMID
NADS2: Nicotinate-mononucleotide adenylyltransferase | ATP + Deamino-NAD+ + L-Glutamine + H2O -> AMP + L-Glutamate + H+ + NAD+ + Diphosphate | cytosol | 6.3.5.1 | CBK91683_1 | -
NMNHYD: Nicotinamide ribonucleotide phosphohydrolase | H2O + NMN -> Phosphate + N Ribosylnicotinamide C11H15N2O5 | cytosol | 3.1.3.5 | - | -
PNP: Purine nucleoside phosphorylase | Phosphate + N Ribosylnicotinamide C11H15N2O5 <-> H+ + Nicotinamide + Alpha-D-Ribose 1-phosphate | cytosol | 2.4.2.1 | CBK92099_1 | -
NP1: Nucleotide phosphatase | H+ + Nicotinate + Alpha-D-Ribose 1-phosphate -> Phosphate + Nicotinate D-ribonucleoside | cytosol | 2.4.2.1 | CBK92099_1 | -
NICRNS: Nicotinate D-ribonucleotide synthase (ATP) | ATP + Nicotinate D-ribonucleoside -> ADP + H+ + Nicotinate D-ribonucleotide | cytosol | 2.7.1.173 | - | -

Genes: CBK91683_1, CBK92099_1